Cardiolipin Biosynthesis CL(18:3(6Z,9Z,12Z)/18:3(9Z,12Z,15Z)/20:3(5Z,8Z,11Z)/20:4(8Z,11Z,14Z,17Z)) (SMP0086440, PW087459)

Organism: Caenorhabditis elegans
Category: Metabolite Pathway / Metabolic

Reactions and transport
1. NADH + Dihydroxyacetone phosphate + Hydrogen Ion => NAD + Glycerol 3-phosphate; catalysed by Glycerol-3-phosphate dehydrogenase [NAD(+)], cytoplasmic (gpdh-2)
2. gamma-Linolenoyl-CoA + Glycerol 3-phosphate => Coenzyme A + LPA(18:3(6Z,9Z,12Z)/0:0); catalysed by Probable glycerol-3-phosphate acyltransferase, mitochondrial (acl-6)
3. alpha-Linolenoyl-CoA + LPA(18:3(6Z,9Z,12Z)/0:0) => Coenzyme A + PA(18:3(6Z,9Z,12Z)/18:3(9Z,12Z,15Z)); catalysed by Putative 1-acyl-sn-glycerol-3-phosphate acyltransferase acl-1 (acl-1)
4. Transport: PA(18:3(6Z,9Z,12Z)/18:3(9Z,12Z,15Z)) [Mitochondrial Outer Membrane] => PA(18:3(6Z,9Z,12Z)/18:3(9Z,12Z,15Z)) [Mitochondrial Inner Membrane]
5. Cytidine triphosphate + PA(18:3(6Z,9Z,12Z)/18:3(9Z,12Z,15Z)) => CDP-DG(18:3(6Z,9Z,12Z)/18:3(9Z,12Z,15Z)) + Pyrophosphate; catalysed by Phosphatidate cytidylyltransferase (cdgs-1); EC 2.7.7.41
6. CDP-DG(18:3(6Z,9Z,12Z)/18:3(9Z,12Z,15Z)) + Glycerol 3-phosphate => Cytidine monophosphate + PGP(18:3(6Z,9Z,12Z)/18:3(9Z,12Z,15Z)); catalysed by CDP-diacylglycerol--glycerol-3-phosphate 3-phosphatidyltransferase (pgs-1); EC 2.7.8.5
7. Water + PGP(18:3(6Z,9Z,12Z)/18:3(9Z,12Z,15Z)) => PG(18:3(6Z,9Z,12Z)/18:3(9Z,12Z,15Z)) + Phosphate; catalysed by Uncharacterized protein (F13D11.3)
8. CDP-DG(20:3(5Z,8Z,11Z)/20:4(8Z,11Z,14Z,17Z)) + PG(18:3(6Z,9Z,12Z)/18:3(9Z,12Z,15Z)) => Cytidine monophosphate + CL(18:3(6Z,9Z,12Z)/18:3(9Z,12Z,15Z)/20:3(5Z,8Z,11Z)/20:4(8Z,11Z,14Z,17Z)); catalysed by Probable cardiolipin synthase (CMP-forming) (crls-1)

Linked pathways
Glycolysis via Dihydroxyacetone phosphate

Proteins
Probable glycerol-3-phosphate dehydrogenase 2 (gpdh-2, P34517); Probable cardiolipin synthase (CMP-forming) (crls-1, O01916); Uncharacterized protein (F13D11.3, Q19388); CDP-diacylglycerol--glycerol-3-phosphate 3-phosphatidyltransferase (pgs-1, Q9BL79); Phosphatidate cytidylyltransferase (cdgs-1, P53439); Putative 1-acyl-sn-glycerol-3-phosphate acyltransferase acl-1 (acl-1, Q93841); Probable glycerol-3-phosphate acyltransferase, mitochondrial (acl-6, Q22949)

Metabolites
CDP-DG(18:3(6Z,9Z,12Z)/18:3(9Z,12Z,15Z)); CDP-DG(20:3(5Z,8Z,11Z)/20:4(8Z,11Z,14Z,17Z)); CL(18:3(6Z,9Z,12Z)/18:3(9Z,12Z,15Z)/20:3(5Z,8Z,11Z)/20:4(8Z,11Z,14Z,17Z)); Coenzyme A; Cytidine monophosphate; Cytidine triphosphate; Dihydroxyacetone phosphate; Glycerol 3-phosphate; Hydrogen Ion; LPA(18:3(6Z,9Z,12Z)/0:0); NAD; NADH; PA(18:3(6Z,9Z,12Z)/18:3(9Z,12Z,15Z)); PG(18:3(6Z,9Z,12Z)/18:3(9Z,12Z,15Z)); PGP(18:3(6Z,9Z,12Z)/18:3(9Z,12Z,15Z)); Phosphate; Pyrophosphate; Water; alpha-Linolenoyl-CoA; gamma-Linolenoyl-CoA

Description
Cardiolipin (CL) is an important component of the inner mitochondrial membrane where it constitutes about 20% of the total lipid composition. It is essential for the optimal function of numerous enzymes that are involved in mitochondrial energy metabolism (Wikipedia). Cardiolipin biosynthesis occurs mainly in the mitochondria, but there also exists an alternative synthesis route for CDP-diacylglycerol that takes place in the endoplasmic reticulum. This second route may supplement this pathway. All membrane-localized enzymes are coloured dark green in the image. First, dihydroxyacetone phosphate (or glycerone phosphate) from glycolysis is used by the cytosolic enzyme glycerol-3-phosphate dehydrogenase [NAD(+)] to synthesize sn-glycerol 3-phosphate. Second, the mitochondrial outer membrane enzyme glycerol-3-phosphate acyltransferase esterifies an acyl-group to the sn-1 position of sn-glycerol 3-phosphate to form 1-acyl-sn-glycerol 3-phosphate (lysophosphatidic acid or LPA). Third, the enzyme 1-acyl-sn-glycerol-3-phosphate acyltransferase converts LPA into phosphatidic acid (PA or 1,2-diacyl-sn-glycerol 3-phosphate) by esterifying an acyl-group to the sn-2 position of the glycerol backbone. PA is then transferred to the inner mitochondrial membrane to continue cardiolipin synthesis. Fourth, magnesium-dependent phosphatidate cytidylyltransferase catalyzes the conversion of PA into CDP-diacylglycerol. Fifth, CDP-diacylglycerol--glycerol-3-phosphate 3-phosphatidyltransferase synthesizes phosphatidylglycerophosphate (PGP). Sixth, phosphatidylglycerophosphatase and protein-tyrosine phosphatase dephosphorylates PGP to form phosphatidylglycerol (PG). Last, cardiolipin synthase catalyzes the synthesis of cardiolipin by transferring a phosphatidyl group from a second CDP-diacylglycerol to PG.

References
PMID 22409430, PMID 28978773, PMID 26121959, PMID 7906398, PMID 9851916, PMID 24449268